Histidine metabolism in Escherichia coli DEC5B
Subsystem of AGORA2 Escherichia coli DEC5B, a genome-scale metabolic model of Escherichia coli DEC5B, version 2.01. It holds 17 reactions and 21 genes.

1. ATP phosphoribosyltransferase, EC 2.4.2.17
   ATP + 5-Phospho-alpha-D-ribose 1-diphosphate → Diphosphate + 1-(5-Phosphoribosyl)-ATP  (cytosol)
   Genes: 868156.3.2679_1.peg

2. phosphoribosyl-ATP pyrophosphatase, EC 3.6.1.31
   H2O + 1-(5-Phosphoribosyl)-ATP → H+ + Diphosphate + 1-(5-Phosphoribosyl)-AMP  (cytosol)
   Genes: 868156.3.2686_5_4.peg

3. phosphoribosyl-AMP cyclohydrolase, EC 3.5.4.19
   H2O + 1-(5-Phosphoribosyl)-AMP → 1-(5-Phosphoribosyl)-5-[(5-phosphoribosylamino)methylideneamino]imidazole-4-carboxamide  (cytosol)
   Genes: 868156.3.2686_5_4.peg

4. 1-(5-phosphoribosyl)-5-[(5-phosphoribosylamino)methylideneamino)imidazole-4-carboxamide isomerase, EC 5.3.1.16
   1-(5-Phosphoribosyl)-5-[(5-phosphoribosylamino)methylideneamino]imidazole-4-carboxamide ⇌ 5-[(5-phospho-1-deoxyribulos-1-ylamino)methylideneamino]-1-(5-phosphoribosyl)imidazole-4-carboxamide  (cytosol)
   Genes: 868156.3.2684_6.peg

5. Imidazole-glycerol-3-phosphate synthase, EC 2.4.2.-
   L-glutamine + 5-[(5-phospho-1-deoxyribulos-1-ylamino)methylideneamino]-1-(5-phosphoribosyl)imidazole-4-carboxamide → 5-Amino-1-(5-Phospho-D-ribosyl)imidazole-4-carboxamide + D-erythro-1-(Imidazol-4-yl)glycerol 3-phosphate + L-glutamate + H+  (cytosol)
   Genes: 868156.3.2683_7.peg

6. imidazoleglycerol-phosphate dehydratase, EC 4.2.1.19
   D-erythro-1-(Imidazol-4-yl)glycerol 3-phosphate → H2O + 3-(Imidazol-4-yl)-2-oxopropyl phosphate  (cytosol)
   Genes: 868156.3.2682_11_8.peg

7. Histidinol-phosphate aminotransferase (EC 2.6.1.9)
   2-Oxoglutarate + L-Histidinol phosphate ⇌ L-glutamate + 3-(Imidazol-4-yl)-2-oxopropyl phosphate  (cytosol)
   Genes: 868156.3.2681_9.peg

8. formimidoylglutamase, EC 3.5.3.8
   N-Formimidoyl-L-glutamate + H2O + H+ → Formamide + L-glutamate  (cytosol)
   Genes: ECDEC5B_RS00045

9. histidinol-phosphatase, EC 3.1.3.15
   H2O + L-Histidinol phosphate → L-Histidinol + phosphate  (cytosol)
   Genes: 868156.3.2682_11_8.peg

10. histidinol dehydrogenase, EC 1.1.1.23
   H2O + L-Histidinol + 2 NAD+ → 3 H+ + L-histidine + 2 NADH  (cytosol)
   Genes: 868156.3.2680_15.peg

11. Histidase, EC 4.3.1.3
   L-histidine → Ammonium + Urocanate  (cytosol)
   Genes: ECDEC5B_RS28840 or WP_001301840.1

12. Histidine Decarboxylase, EC 4.1.1.22, 4.1.1.28
   H+ + L-histidine → CO2 + Histamine  (cytosol)
   Genes: ECDEC5B_RS02480 or WP_001005582.1

13. L-histidinol:NAD+ oxidoreductase
   L-Histidinol + NAD+ ⇌ H+ + L-Histidinal + NADH  (cytosol)
   Genes: (ECDEC5B_RS12750 or WP_001359325.1) or (WP_001359325.1 or ECDEC5B_RS12750)

14. L-histidinal:NAD+ oxidoreductase
   H2O + L-Histidinal + NAD+ → 2 H+ + L-histidine + NADH  (cytosol)
   Genes: (WP_001359325.1 or ECDEC5B_RS12750) or (WP_001359325.1 or ECDEC5B_RS12750)

15. Imidazole Acetaldeyde Dehydrogenase, EC 1.2.1.3
   H2O + imidazole-4-acetaldehyde + NAD+ → 2 H+ + imidazol-4-ylacetate + NADH  (cytosol)
   Genes: WP_000115947.1 or WP_001075665.1 or WP_000048659.1 or WP_001359414.1 or WP_000153502.1

16. iad[c] amidohydrolase, EC 3.5.1.4
   H2O + Indole-3-acetamide → indole-3-acetate + Ammonium  (cytosol)
   Genes: ECDEC5B_RS22925

17. N-Formyl-L-aspartate amidohydrolase
   H2O + N-Formyl-L-aspartate ⇌ L-aspartate + Formate  (cytosol)
   Genes: ECDEC5B_RS14260

Genes: 868156.3.2679_1.peg, ECDEC5B_RS00045, ECDEC5B_RS28840, WP_001301840.1, ECDEC5B_RS02480, WP_001005582.1, 868156.3.2680_15.peg, ECDEC5B_RS12750, WP_001359325.1, 868156.3.2682_11_8.peg, 868156.3.2681_9.peg, 868156.3.2683_7.peg, WP_000115947.1, WP_001075665.1, WP_000048659.1, WP_001359414.1, WP_000153502.1, ECDEC5B_RS22925, ECDEC5B_RS14260, 868156.3.2686_5_4.peg, 868156.3.2684_6.peg